# Cardiolipin Biosynthesis CL(a-13:0/14:0/16:0/i-17:0) (SMP0230577)

Organism: Homo sapiens
Category: Metabolite Pathway / Metabolic

## Summary
Cardiolipin (CL) is an important component of the inner mitochondrial membrane where it constitutes about 20% of the total lipid composition. It is essential for the optimal function of numerous enzymes that are involved in mitochondrial energy metabolism (Wikipedia). Cardiolipin biosynthesis occurs mainly in the mitochondria, but there also exists an alternative synthesis route for CDP-diacylglycerol that takes place in the endoplasmic reticulum. This second route may supplement this pathway. All membrane-localized enzymes are coloured dark green in the image. First, dihydroxyacetone phosphate (or glycerone phosphate) from glycolysis is used by the cytosolic enzyme glycerol-3-phosphate dehydrogenase [NAD(+)] to synthesize sn-glycerol 3-phosphate. Second, the mitochondrial outer membrane enzyme glycerol-3-phosphate acyltransferase esterifies an acyl-group to the sn-1 position of sn-glycerol 3-phosphate to form 1-acyl-sn-glycerol 3-phosphate (lysophosphatidic acid or LPA). Third, the enzyme 1-acyl-sn-glycerol-3-phosphate acyltransferase converts LPA into phosphatidic acid (PA or 1,2-diacyl-sn-glycerol 3-phosphate) by esterifying an acyl-group to the sn-2 position of the glycerol backbone. PA is then transferred to the inner mitochondrial membrane to continue cardiolipin synthesis. Fourth, magnesium-dependent phosphatidate cytidylyltransferase catalyzes the conversion of PA into CDP-diacylglycerol. Fifth, CDP-diacylglycerol--glycerol-3-phosphate 3-phosphatidyltransferase synthesizes phosphatidylglycerophosphate (PGP). Sixth, phosphatidylglycerophosphatase and protein-tyrosine phosphatase dephosphorylates PGP to form phosphatidylglycerol (PG). Last, cardiolipin synthase catalyzes the synthesis of cardiolipin by transferring a phosphatidyl group from a second CDP-diacylglycerol to PG. It requires a divalent metal cation cofactor.

## Reactions among these elements
1. Dihydroxyacetone phosphate + NADH => Glycerol 3-phosphate + NAD; catalysed by Glycerol-3-phosphate dehydrogenase [NAD(+)], cytoplasmic (GPD1)
2. Anteisotridecanoyl-CoA + Glycerol 3-phosphate => Coenzyme A + LysoPA(a-13:0/0:0); catalysed by Glycerol-3-phosphate acyltransferase (GPAM)

## Proteins
Glycerol-3-phosphate dehydrogenase [NAD(+)], cytoplasmic (GPD1, P21695); 1-Acyl-sn-glycerol-3-phosphate acyltransferase epsilon (AGPAT5, Q9NUQ2); Phosphatidate cytidylyltransferase 2 (CDS2, O95674); CDP-diacylglycerol--glycerol-3-phosphate 3-phosphatidyltransferase, mitochondrial (PGS1, Q32NB8); Phosphatidylglycerophosphatase and protein-tyrosine phosphatase 1 (PTPMT1, Q8WUK0); Cardiolipin synthase (CRLS1, Q9UJA2); Glycerol-3-phosphate acyltransferase

## Genes in the diagram
GPAM

## Metabolites
Anteisotridecanoyl-CoA; Coenzyme A; Cytidine monophosphate; Cytidine triphosphate; Dihydroxyacetone phosphate; Glycerol 3-phosphate; Hydrogen Ion; LysoPA(a-13:0/0:0); NAD; NADH; PG(16:0/16:0); Phosphate; Pyrophosphate; Tetradecanoyl-CoA ; Water

## References
PMID 16678169, PMID 21173190, PMID 22409430, PMID 16460752, PMID 24549054, PMID 7772607, PMID 14702039, PMID 17974005